blankName (saracardoso/Metabolic_Models): Ether lipid metabolism
Organism: Homo sapiens
8 reactions and 40 genes.

- 2-acyl-1-alkyl-sn-glycero-3-phosphate + H2O => 1-alkyl-2-acylglycerol + Pi in the cytosol. MAR07598 (EC 3.1.3.4), encoded by PLPP1 or LPIN2 or PLPPR2 or PLPPR4 or PLPPR3 or LPIN3 or LPIN1 or PLPP2 or PLPP5 or PLPP3 or PLPP4. Closed in the default model.
- 1-alkyl-2-acylglycerol + CDP-choline => 1-radyl-2-acyl-sn-glycero-3-phosphocholine + CMP + H+ in the cytosol. MAR07600 (EC 2.7.8.2), encoded by CHPT1 or CEPT1. Closed in the default model.
- 1-radyl-2-acyl-sn-glycero-3-phosphocholine + H2O => 1-organyl-2-lyso-sn-glycero-3-phosphocholine + H+ + fatty acid pool in the cytosol. MAR07615 (EC 3.1.1.4), encoded by PLA2G10 or PLA2G3 or PLA2G4C or PLA2G4A or PLA2G2D or PLA2G12A or PLA2G5 or PLA2G12B or PLA2G2F or PLA2G4D or PLB1 or PLA2G4F or JMJD7-PLA2G4B or PLA2G1B or PLAAT3 or PLA2G6 or PLA2G2C or PLA2G4E or PLA2G2A or PLA2G2E or PLA2G4B. Closed in the default model.
- 1-organyl-2-lyso-sn-glycero-3-phosphocholine + acyl-CoA pool => 1-radyl-2-acyl-sn-glycero-3-phosphocholine + CoA in the cytosol. MAR07614 (EC 2.3.1.23), encoded by LPCAT2 or LPCAT3 or LPCAT1 or LPCAT4. Closed in the default model.
- 1-alkyl-2-acetyl-sn-glycerol + CDP-choline <=> 2-acetyl-1-alkyl-sn-glycero-3-phosphocholine + CMP + H+ in the cytosol. MAR07610 (EC 2.7.8.2), encoded by CHPT1 or CEPT1.
- 2 H+ + 2 NADPH + acyl-CoA pool => CoA + 2 NADP+ + Hydroxy Alkyl Chain in the peroxisome. fatty acyl-CoA reduction, encoded by FAR2 or FAR1.
- 1-(1-alkenyl)-sn-glycero-3-phosphoethanolamine + acyl-CoA pool => CoA + O-1-alk-1-enyl-2-acyl-sn-glycero-3-phosphoethanolamine in the cytosol. MAR07602 (EC 2.3.1.23), encoded by LPCAT2 or LPCAT3 or LPCAT1 or LPCAT4. Closed in the default model.
- H2O + O-1-alk-1-enyl-2-acyl-sn-glycero-3-phosphoethanolamine => 1-(1-alkenyl)-sn-glycero-3-phosphoethanolamine + H+ + fatty acid pool in the cytosol. MAR07603 (EC 3.1.1.4), encoded by PLA2G10 or PLA2G3 or PLA2G4C or PLA2G4A or PLA2G2D or PLA2G12A or PLA2G5 or PLA2G12B or PLA2G2F or PLA2G4D or PLB1 or PLA2G4F or JMJD7-PLA2G4B or PLA2G1B or PLAAT3 or PLA2G6 or PLA2G2C or PLA2G4E or PLA2G2A or PLA2G2E or PLA2G4B. Closed in the default model.

Genes: PLPP1, LPIN2, PLPPR2, PLPPR4, PLPPR3, LPIN3, LPIN1, PLPP2, PLPP5, PLPP3, PLPP4, CHPT1, CEPT1, LPCAT2, LPCAT3, LPCAT1, LPCAT4, PLA2G10, PLA2G3, PLA2G4C, PLA2G4A, PLA2G2D, PLA2G12A, PLA2G5, PLA2G12B, PLA2G2F, PLA2G4D, PLB1, PLA2G4F, JMJD7-PLA2G4B, PLA2G1B, PLAAT3, PLA2G6, PLA2G2C, PLA2G4E, PLA2G2A, PLA2G2E, PLA2G4B, FAR2, FAR1